One subsystem of 1262875.0 (lanl/friendlyNets), a genome-scale metabolic model of Eggerthella sp. CAG:209: 12 reactions and 10 genes.
The model file names no subsystems; reactions are grouped by the subsystem or pathway that their identifiers have in BiGG, VMH, KEGG or MetaCyc, so a group may be only a fragment of its pathway.

reaction | equation | compartment | EC | gene rule | PMID
CoA:apo-[acyl-carrier-protein] pantetheinephosphotransferase | apo-ACP + CoA ⇌ Adenosine 3-5-bisphosphate + ACP | cytosol | 2.7.8.-, 2.7.8.7 | CDB33487.1 | -
ATP:pantothenate 4'-phosphotransferase | PAN + ATP → ADP + H+ + 4-phosphopantothenate | cytosol | 2.7.1.33 | CDB33184.1 | -
(R)-4'-Phosphopantothenate:L-cysteine ligase | CTP + L-Cysteine + 4-phosphopantothenate → (R)-4'-Phosphopantothenoyl-L-cysteine + PPi + CMP + 2 H+ | cytosol | 6.3.2.5 | CDB33468.1 | -
N-[(R)-4'-Phosphopantothenoyl]-L-cysteine carboxy-lyase | H+ + (R)-4'-Phosphopantothenoyl-L-cysteine → CO2 + Phosphopantetheine | cytosol | 4.1.1.36 | CDB33468.1 | -
ATP:pantetheine-4'-phosphate adenylyltransferase | Phosphopantetheine + ATP → Dephospho-CoA + PPi | cytosol | 2.7.7.3 | CDB33813.1 | -
(R)-4'-Phosphopantothenate:L-cysteine ligase | ATP + L-Cysteine + 4-phosphopantothenate → PPi + AMP + 2 H+ + (R)-4'-Phosphopantothenoyl-L-cysteine | cytosol | 6.3.2.5, 6.3.2.51 | CDB33468.1 | -
ATP:pantothenate 4'-phosphotransferase | N-Pantothenoylcysteine + ATP → ADP + H+ + (R)-4'-Phosphopantothenoyl-L-cysteine | cytosol | 2.7.1.33 | CDB33184.1 | -
(R)-Pantoate:NADP+ 2-oxidoreductase | Pantoate + NADP ⇌ 2-Dehydropantoate + NADPH + H+ | cytosol | 1.1.1.169 | CDB33440.1 or CDB33439.1 | -
5,10-Methylenetetrahydrofolate:3-methyl-2-oxobutanoate hydroxymethyltransferase | H2O + 3-Methyl-2-oxobutanoate + 5-10-Methylenetetrahydrofolate ⇌ Tetrahydrofolate + 2-Dehydropantoate | cytosol | 2.1.2.11 | CDB34130.1 | -
ATP:pantothenate 4'-phosphotransferase | Pantetheine + ATP → ADP + H+ + Phosphopantetheine | cytosol | 2.7.1.33, 2.7.1.34 | CDB33184.1 | -
2,3-Dihydroxy-3-methylbutanoate:NADP+ oxidoreductase (isomerizing) | ALCTT + NADPH + H+ ⇌ NADP + 2,3-Dihydroxy-isovalerate | cytosol | 1.1.1.86 | CDB33883.1 | -
2,3-Dihydroxy-3-methylbutanoate hydro-lyase | 2,3-Dihydroxy-isovalerate → 3-Methyl-2-oxobutanoate + H2O | cytosol | 4.2.1.9 | CDB33879.1 or CDB33878.1 | -

Genes: CDB33468.1, CDB33879.1, CDB33878.1, CDB33813.1, CDB33487.1, CDB33184.1, CDB33440.1, CDB33439.1, CDB34130.1, CDB33883.1

Subsystem: Pantothenate and CoA biosynthesis